Nitrogen metabolism in Streptomyces albus
Subsystem of Streptomyces albus (jmcamza/biotech-strains-gems), a genome-scale metabolic model of Streptomyces albus. It holds 10 reactions and 11 genes.
The model file names no subsystems; reactions are grouped by the subsystem or pathway that their identifiers have in BiGG, VMH, KEGG or MetaCyc, so a group may be only a fragment of its pathway.

- Agmatine + H2O => H+ + Ammonium + N-Carbamoylputrescine in the cytosol. Agmatine deaminase (EC 3.5.3.12), encoded by WP_040253218.1.
- 2 H+ + 2 H2O + N-Carbamoylputrescine => Bicarbonate + Ammonium + Putrescine in the cytosol. N-carbamoylputrescine amidohydrolase, encoded by WP_040254912.1.
- Allantoin + H2O => Allantoate + H+ in the cytosol. Allantoinase (EC 3.5.2.5), encoded by WP_040246323.1 or WP_040252479.1 or WP_063778703.1.
- CO2 + 5,10-Methylenetetrahydrofolate + NADH + Ammonium => Glycine + NAD+ + 5,6,7,8-Tetrahydrofolate in the cytosol. GLYCL 2 (EC 2.1.2.10), encoded by WP_040248047.1.
- CO2 + H2O <=> Carbonic acid in the cytosol. Carboxylic acid dissociation, encoded by WP_040246555.1 or WP_052482297.1.
- Ubiquinol-8 [cytosol] + Nitrate [periplasm] => Ubiquinone-8 [cytosol] + H2O [periplasm] + Nitrite [periplasm]. Nitrate reductase (Ubiquinol-8), no gene assigned.
- 3 Ubiquinol-8 [cytosol] + 2 H+ [periplasm] + Nitrite [periplasm] => 3 Ubiquinone-8 [cytosol] + 2 H2O [periplasm] + Ammonium [periplasm]. Nitrite Reductase (Ubiquinole-8, periplasm), no gene assigned.
- 4 H+ + 3 NADH + Nitrite => H2O + 3 NAD+ + Ammonium hydroxide in the cytosol. Nitrite reductase (NADH), encoded by WP_040246493.1 and WP_052483233.1 and WP_078845214.1.
- 4 H+ + 3 NADPH + Nitrite => H2O + 3 NADP+ + Ammonium hydroxide in the cytosol. Nitrite reductase (NADPH) (EC 1.7.1.4), encoded by WP_040246493.1 and WP_052483233.1 and WP_078845214.1.
- 2 H+ + H2O + (-)-Ureidoglycolate => CO2 + Glyoxylate + 2 Ammonium in the cytosol. Ureidoglycolate hydrolase (EC 3.5.3.19), no gene assigned.